871571.3 (emmamglass/ProbioticsAndWomensHealth): beta-Alanine metabolism
Organism: Mobiluncus mulieris ATCC 35239
4 reactions and 4 genes.
The model file names no subsystems; reactions are grouped by the subsystem or pathway that their identifiers have in BiGG, VMH, KEGG or MetaCyc, so a group may be only a fragment of its pathway.
Identifiers like cmh:VO01_00330 are KEGG genes, often of other species, which seem to stand in for this genome's matching genes.

1. Beta-Alanine--Pyruvate Aminotransferase, EC 2.6.1.18
   L-Alanine + 3-Oxopropanoate <=> Pyruvate + beta-Alanine  (cytosol)
   Genes: cmh:VO01_00330

2. Pantoate:Beta-Alanine Ligase (Amp-Forming), EC 6.3.2.1
   beta-Alanine + Pantoate + ATP => PAN + PPi + AMP + 2 H+  (cytosol)
   Genes: mcu:HMPREF0573_10507

3. 3-Hydroxypropionyl-CoA hydro-lyase, EC 4.2.1.116, 4.2.1.17
   3-Hydroxypropanoyl-CoA <=> Acrylyl-CoA + H2O  (cytosol)
   Genes: dex:HWD60_13890

4. L-Aspartate 1-Carboxy-Lyase (Beta-Alanine-Forming), EC 4.1.1.11, 4.1.1.15
   L-Aspartate + H+ => beta-Alanine + CO2  (cytosol)
   Genes: fsl:EJO69_06675